One subsystem of AGORA2 Staphylococcus aureus M0066, a genome-scale metabolic model of Staphylococcus aureus M0066, version 2.01: 5 reactions and 5 genes.

1. Hydroxymethylglutaryl CoA synthase, EC 2.3.3.10
   CoA + H+ + Hydroxymethylglutaryl-CoA <-> Acetoacetyl-CoA + Acetyl-CoA + H2O  (cytosol)
   Genes: SWM_RS05980

2. Mevalonate Kinase (ATP) Cytosol
   ATP + (R)-mevalonate -> (R)-5-phosphonatomevalonate(3-) + ADP + H+  (cytosol)
   Genes: SWM_RS09620

3. Phosphomevalonate Kinase, Cytosol
   (R)-5-phosphonatomevalonate(3-) + ATP -> (R)-5-Diphosphomevalonate + ADP  (cytosol)
   Genes: SWM_RS09630

4. Diphosphomevalonate Decarboxylase, Cytosol
   (R)-5-Diphosphomevalonate + ATP -> ADP + CO2 + Isopentenyl diphosphate + phosphate  (cytosol)
   Genes: SWM_RS09625

5. Isopentenyl-Diphosphate D-Isomerase, EC 5.3.3.2
   Isopentenyl diphosphate <-> Dimethylallyl diphosphate  (cytosol)
   Genes: SWM_RS04995

Subsystem: Squalene and cholesterol synthesis